Carbon fixation pathways in prokaryotes in Desulfurococcus kamchatkensis (strain 1221n / DSM 18924)
Subsystem of Path2Models BMID000000141539, a genome-scale metabolic model of Desulfurococcus kamchatkensis (strain 1221n / DSM 18924). It holds 14 reactions and 36 genes.
The model assigns no subsystems; reactions are grouped by the KEGG pathway of their KEGG reaction, so a group may be only a fragment of its pathway. Arrows are two-way because the pipeline did not curate directions.

- ADP + phosphate + succinyl-CoA(5-) <=> CoA + succinate(2-) + ATP in the intracellular. Succinate:CoA ligase (ADP-forming) (EC 6.2.1.4, 6.2.1.5), encoded by sucD [DKAM_1040] or sucC [DKAM_1041].
- succinyl-CoA(5-) + (S)-malate <=> (S)-malyl-CoA + succinate(2-) in the intracellular. succinyl-CoA:malate CoA-transferase (EC 2.8.3.-), encoded by sucD [DKAM_1040] or sucC [DKAM_1041].
- CoA + acetoacetyl-CoA(4-) <=> 2 acetyl-CoA(4-) in the intracellular. Acetyl-CoA:acetyl-CoA C-acetyltransferase (EC 2.3.1.16, 2.3.1.9), encoded by DKAM_RS03155 [DKAM_0661].
- H(+) + CO(2) + reduced ferredoxin + acetyl-CoA(4-) <=> CoA + oxidized ferredoxin + pyruvate in the intracellular. pyruvate:ferredoxin 2-oxidoreductase (CoA-acetylating) (EC 1.2.7.-, 1.2.7.1), encoded by DKAM_RS02745 [DKAM_0578] or porA [DKAM_0579] or DKAM_RS02755 [DKAM_0580] or DKAM_RS02760 [DKAM_0581] or DKAM_RS05755 [DKAM_1185] or DKAM_RS05760 [DKAM_1186] or DKAM_RS05765 [DKAM_1187] or DKAM_RS05770 [DKAM_1188] or lpdA [DKAM_0296] or MetaCyc_GHYH_585_MONOMER or MetaCyc_GHYH_586_MONOMER or MetaCyc_GHYH_587_MONOMER or MetaCyc_GHYH_588_MONOMER.
- 2 H(+) + CO(2) + 2 reduced ferredoxin + succinyl-CoA(5-) <=> CoA + 2 oxidized ferredoxin + 2-oxoglutarate in the intracellular. 2-oxoglutarate:ferredoxin oxidoreductase (decarboxylating) (EC 1.2.7.3), encoded by DKAM_RS02550 [DKAM_0533] or DKAM_RS02555 [DKAM_0534] or DKAM_RS02560 [DKAM_0535] or DKAM_RS02565 [DKAM_0536] or lpdA [DKAM_0296].
- CO(2) + reduced ferredoxin <=> oxidized ferredoxin + H2O + carbon monoxide(1+) in the intracellular. carbon-monoxide,water:ferredoxin oxidoreductase (EC 1.2.7.4), encoded by DKAM_RS01780 [DKAM_0376] or DKAM_RS01785 [DKAM_0377] or DKAM_RS03480 [DKAM_0735] or DKAM_RS03485 [DKAM_0736] or DKAM_RS03500 [DKAM_0739].
- pyruvate + ATP + bicarbonate <=> H(+) + oxaloacetate + ADP + phosphate in the intracellular. Pyruvate:carbon-dioxide ligase (ADP-forming) (EC 6.4.1.1), encoded by DKAM_RS02240 [DKAM_0467].
- H(+) + oxaloacetate + phosphate <=> CO(2) + H2O + phosphoenolpyruvate in the intracellular. phosphate:oxaloacetate carboxy-lyase (adding phosphate;phosphoenolpyruvate-forming) (EC 4.1.1.31), encoded by DKAM_RS06720 [DKAM_1379].
- H2O + pyruvate + ATP <=> 2 H(+) + AMP + phosphoenolpyruvate + phosphate in the intracellular. ATP:pyruvate,water phosphotransferase (EC 2.7.9.2), encoded by ppsA [DKAM_0631] or pyk [DKAM_1243] or MetaCyc_GHYH_638_MONOMER.
- H(+) + NADH(2-) + oxaloacetate <=> NAD(+) + (S)-malate in the intracellular. (S)-malate:NAD+ oxidoreductase (EC 1.1.1.299, 1.1.1.37, 1.1.1.38), no gene assigned.
- H2O + fumarate(2-) <=> (S)-malate in the intracellular. (S)-malate hydro-lyase (fumarate-forming) (EC 4.2.1.2), no gene assigned.
- diphosphate(3-) + AMP + acetyl-CoA(4-) <=> CoA + acetate + ATP in the intracellular. Acetate:CoA ligase (AMP-forming) (EC 6.2.1.1), encoded by acs [DKAM_0846] or DKAM_RS04400 [DKAM_0929] or MetaCyc_GHYH_854_MONOMER.
- ATP + formate + (6S)-5,6,7,8-tetrahydrofolate <=> 10-formyltetrahydrofolate(2-) + ADP + phosphate in the intracellular. Formate:tetrahydrofolate ligase (ADP-forming) (EC 3.5.4.9, 6.3.4.3), encoded by purT [DKAM_0526].
- H2O + cis-aconitate(3-) <=> citrate in the intracellular. citrate hydro-lyase (cis-aconitate-forming) (EC 4.2.1.3, 4.2.1.4), encoded by MetaCyc_GHYH_146_MONOMER or MetaCyc_GHYH_147_MONOMER.

Genes: DKAM_RS02745, porA, DKAM_RS02755, DKAM_RS02760, DKAM_RS05755, DKAM_RS05760, DKAM_RS05765, DKAM_RS05770, lpdA, MetaCyc_GHYH_585_MONOMER, MetaCyc_GHYH_586_MONOMER, MetaCyc_GHYH_587_MONOMER, MetaCyc_GHYH_588_MONOMER, DKAM_RS02550, DKAM_RS02555, DKAM_RS02560, DKAM_RS02565, sucD, sucC, DKAM_RS02240, DKAM_RS03155, ppsA, pyk, MetaCyc_GHYH_638_MONOMER, DKAM_RS01780, DKAM_RS01785, DKAM_RS03480, DKAM_RS03485, DKAM_RS03500, purT, DKAM_RS06720, acs, DKAM_RS04400, MetaCyc_GHYH_854_MONOMER, MetaCyc_GHYH_146_MONOMER, MetaCyc_GHYH_147_MONOMER